blankName (saracardoso/Metabolic_Models): Miscellaneous
Organism: Homo sapiens
53 reactions and 68 genes.

1. MAR05407, EC 4.2.1.1
   CO2 + H2O => carbonate  (extracellular)
   Genes: CA12 or CA2 or CA9 or CA14 or CA6 or CA1 or NAE1 or CA3 or CA4 or CA7 or CA5B or CA5A or CA8 or CA13
   Evidence: PMID 10938543, 11493685, 12713833, 12747791, 14640555, 17259996, 17504134, 17826101, 7011879, 7672338 Closed in the default model.

2. MAR05409
   carbonate => H+ + HCO3-  (extracellular) Closed in the default model.

3. MAR03955, EC 4.2.1.1
   CO2 + H2O => H+ + HCO3-  (cytosol)
   Genes: CA12 or CA2 or CA9 or CA14 or CA6 or CA1 or NAE1 or CA3 or CA4 or CA7 or CA5B or CA5A or CA8 or CA13 Closed in the default model.

4. MAR08749
   H+ + HCO3- => carbonate  (cytosol) Closed in the default model.

5. MAR03984, EC 1.11.1.6
   2 H2O2 => 2 H2O + O2  (peroxisome)
   Genes: CAT or ABTB2
   Evidence: PMID 12054464, 1657986

6. MAR04201, EC 1.11.1.6, 1.11.1.7
   H2O2 + methanol => formaldehyde + 2 H2O  (cytosol)
   Genes: PRDX6 or EPX or CAT or PXDN or PXDNL or LPO
   Evidence: PMID 12054464 Closed in the default model.

7. MAR04202, EC 1.1.1.244
   methanol + NAD+ => formaldehyde + H+ + NADH  (cytosol)
   Genes: ADHFE1 or ADH6 or PTGR3 or ADH1A or ADH7 or ADH1B or ADH5 or ADH4 or ADH1C Closed in the default model.

8. MAR05127
   NH4+ => H+ + NH3  (cytosol) Closed in the default model.

9. MAR05128
   NH4+ => H+ + NH3  (extracellular) Closed in the default model.

10. MAR05363, EC 3.6.1.25
   H2O + triphosphate => H+ + Pi + PPi  (cytosol)
   Evidence: PMID 11278456

11. MAR05406, EC 4.2.1.1
   CO2 + H2O => carbonate  (cytosol)
   Genes: CA12 or CA2 or CA9 or CA14 or CA6 or CA1 or NAE1 or CA3 or CA4 or CA7 or CA5B or CA5A or CA8 or CA13
   Evidence: PMID 10938543, 11493685, 12713833, 12747791, 14640555, 17259996, 17504134, 17826101, 7011879, 7672338 Closed in the default model.

12. MAR07794
   H2O + PPi => H+ + 2 Pi  (nucleus)
   Genes: LHPP or PPA2 or PRUNE1 or PPA1

13. MAR08617
   H2O + triphosphate => H+ + Pi + PPi  (mitochondria)

14. MAR08750
   H+ + HCO3- => carbonate  (mitochondria) Closed in the default model.

15. MAR08751, EC 4.2.1.1
   CO2 + H2O => carbonate  (mitochondria)
   Genes: CA5B or CA5A Closed in the default model.

16. MAR08752, EC 1.11.1.7, 1.11.1.8, 1.11.2.2
   H2O2 + methanol => formaldehyde + 2 H2O  (lysosome)
   Genes: MPO or TPO or PRDX6 or EPX or LPO Closed in the default model.

17. Thioredoxin (Ubiquinone 10) Reductase (NADPH), EC 1.8.1.9
   H+ + NADPH + ubiquinone => NADP+ + ubiquinol  (cytosol)
   Genes: TXNRD1
   Evidence: PMID 12435734, 8577704, 8999974

18. Thioredoxin (Ubiquinone 10) Reductase (NADH), EC 1.8.1.9
   H+ + NADH + ubiquinone => NAD+ + ubiquinol  (cytosol)
   Genes: TXNRD1
   Evidence: PMID 12435734, 8577704, 8999974

19. Steroyl Coenzyme A, Hydrogen-Donor:Oxygen Oxidoreductase Polyunsaturated Fatty Acid Biosynthesis, EC 1.14.19.1
   2 ferrocytochrome B5 + 2 H+ + O2 + palmitoyl-CoA => 2 ferricytochrome B5 + 2 H2O + palmitoleoyl-CoA  (cytosol)
   Genes: SCD or SCD5
   Evidence: PMID 15907797, 17530838, 18286258 Closed in the default model.

20. Steroyl Coenzyme A, Hydrogen-Donor:Oxygen Oxidoreductase Polyunsaturated Fatty Acid Biosynthesis, EC 1.14.19.1
   2 ferrocytochrome B5 + 2 H+ + O2 + stearoyl-CoA => 2 ferricytochrome B5 + 2 H2O + oleoyl-CoA  (cytosol)
   Genes: SCD or SCD5
   Evidence: PMID 15907797, 17530838, 18286258 Closed in the default model.

21. 2-Amino-4-Hydroxy-6- (Erythro-1, 2, 3-Trihydroxypropyl) Dihydropteridine Triphosphate Phosphohydrolase (Alkaline Optimum), EC 3.1.3.1
   3 H2O + 6-[(1S,2R)-1,2-dihydroxy-3-triphosphooxypropyl]-7,8-dihydropterin => dihydroneopterin + 2 H+ + 3 Pi  (extracellular)
   Genes: ALPL
   Evidence: PMID 1730777 Closed in the default model.

22. 3, 4-Dihydroxymandelaldehyde:NAD+ Oxidoreductase Tyrosine Metabolism, EC 1.2.1.5
   H2O + NAD+ + 3,4-dihydroxymandelaldehyde => 2 H+ + NADH + 3,4-dihydroxymandelate  (mitochondria)
   Genes: ALDH3B1 or ALDH3A1 or ALDH3B2 or ALDH1A3
   Evidence: PMID 10424772, 11958479, 3466164 Closed in the default model.

23. 3, 4-Dihydroxymandelaldehyde:NADP+ Oxidoreductase Tyrosine Metabolism, EC 1.2.1.5
   H2O + NADP+ + 3,4-dihydroxymandelaldehyde => 2 H+ + NADPH + 3,4-dihydroxymandelate  (mitochondria)
   Genes: ALDH3B1 or ALDH3A1 or ALDH3B2 or ALDH1A3
   Evidence: PMID 11790142, 12604221 Closed in the default model.

24. 3-Methoxy-4-Hydroxyphenylacetaldehyde:NAD+ Oxidoreductase Tyrosine Metabolism, EC 1.2.1.5
   H2O + NAD+ + 3-methoxy-4-hydroxyphenylacetaldehyde => 2 H+ + NADH + homovanillate  (mitochondria)
   Genes: ALDH3B1 or ALDH3A1 or ALDH3B2 or ALDH1A3
   Evidence: PMID 17379813, 18621017 Closed in the default model.

25. 3-Methoxy-4-Hydroxyphenylacetaldehyde:NADP+ Oxidoreductase Tyrosine Metabolism, EC 1.2.1.5
   H2O + NADP+ + 3-methoxy-4-hydroxyphenylacetaldehyde => 2 H+ + NADPH + homovanillate  (mitochondria)
   Genes: ALDH3B1 or ALDH3A1 or ALDH3B2 or ALDH1A3
   Evidence: PMID 1898068 Closed in the default model.

26. 3-Methoxy-4-Hydroxyphenylglycolaldehyde:NAD+ Oxidoreductase Tyrosine Metabolism, EC 1.2.1.5
   H2O + NAD+ + 3-methoxy-4-hydroxyphenylglycolaldehyde => 2 H+ + NADH + vanillylmandelate  (mitochondria)
   Genes: ALDH3B1 or ALDH3A1 or ALDH3B2 or ALDH1A3
   Evidence: PMID 17379813, 18621017 Closed in the default model.

27. 3-Methoxy-4-Hydroxyphenylglycolaldehyde:NADP+ Oxidoreductase Tyrosine Metabolism, EC 1.2.1.5
   H2O + NADP+ + 3-methoxy-4-hydroxyphenylglycolaldehyde => 2 H+ + NADPH + vanillylmandelate  (mitochondria)
   Genes: ALDH3B1 or ALDH3A1 or ALDH3B2 or ALDH1A3
   Evidence: PMID 17379813, 18621017 Closed in the default model.

28. Uroporphyrinogen I Carboxy-Lyase, EC 4.1.1.37
   4 H+ + uroporphyrinogen I <=> 4 CO2 + coproporphyrinogen I  (extracellular)
   Genes: UROD
   Evidence: PMID 17360334

29. Sterol O-Acyltransferase, EC 2.3.1.26
   cholesterol + (2E)-hexadecenoyl-CoA => cholesterol-ester-palmn + CoA  (endoplasmic reticulum)
   Genes: SOAT1 or SOAT2
   Evidence: PMID 2760547, 7822296, 9242919 Closed in the default model.

30. Glycerol-3-Phosphate 1-O-Acyltransferase, EC 2.3.1.15
   sn-glycerol-3-phosphate + (2E)-hexadecenoyl-CoA => 1-acylglycerol-3P-palmn + CoA  (cytosol)
   Genes: GPAT3 or GPAT4
   Evidence: PMID 12573444, 17170135, 17389595 Closed in the default model.

31. D-Galactosyl-N-Acetyl-D-Galactosaminyl- (N-Acetylneuraminyl)-D- Galactosyl-D-Glucosylceramide Galactohydrolase, EC 3.2.1.23
   H2O + GM1 => galactose + GM2  (extracellular)
   Genes: GLB1
   Evidence: PMID 12133002, 4475632, 5810070

32. Acyl-CoA Oxidase, EC 1.3.3.6
   butyryl-CoA + ubiquinone => crotonyl-CoA + ubiquinol  (mitochondria)
   Genes: ACOX3 or ACOX1
   Evidence: PMID 17603022, 1774065, 3597357, 6240978, 7876265

33. Long-Chain-Acyl Coenzyme A Dehydrogenase, EC 2.3.1.86
   gamma-linolenoyl-CoA + 4 H+ + 2 malonyl-CoA + 2 NADPH + 2 O2 => 4 CO2 + 2 CoA + dihomo-gamma-linolenoyl-CoA + 2 H2O + 2 NADP+  (endoplasmic reticulum) Closed in the default model.

34. Dihydrolipoyl Dehydrogenase, EC 1.8.1.4
   H+ + H2O2 + thiocyanate => H2O + hypothiocyanite  (extracellular)
   Genes: LPO
   Evidence: PMID 11013238, 9665099 Closed in the default model.

35. RE0936E
   H2O + beta-casomorphin => isoleucine + beta-casomorphin (1-6)  (extracellular)
   Genes: ACE2
   Evidence: PMID 10969042, 11815627 Closed in the default model.

36. RE0937E, EC 3.1.6.2
   H2O + neocasomorphin => isoleucine + neocasomorphin (1-5)  (extracellular)
   Genes: ACE2
   Evidence: PMID 10969042, 11815627 Closed in the default model.

37. RE0938E
   H2O + apelin-13 => phenylalanine + apelin-(1-12)  (extracellular)
   Genes: ACE2
   Evidence: PMID 10969042, 11384769, 11815627 Closed in the default model.

38. Peroxidase, EC 1.11.1.7
   3 H2O2 + 2 Cyanosulfurous Acid Anion => 6 H+ + 2 H2O + 2 sulfite + 2 Cyanate  (extracellular)
   Genes: LPO
   Evidence: PMID 11013238

39. 2',3'-Cyclic-Nucleotide 3'-Phosphodiesterase, EC 3.1.4.37
   H2O + 2,3-cyclic-UMP <=> H+ + 3-UMP  (extracellular)
   Genes: CNP
   Evidence: PMID 12225906

40. Chymase, EC 3.4.21.39
   2 H2O + kinetensin => leucine + phenylalanine + kinetensin 1-7  (extracellular)
   Genes: CMA1
   Evidence: PMID 1800960 Closed in the default model.

41. Carboxypeptidase A, EC 3.4.17.1
   H2O + kinetensin => leucine + kinetensin 1-8  (extracellular)
   Genes: CPA1 or CPA2 or CPA5 or CPA6
   Evidence: PMID 1800960 Closed in the default model.

42. Carboxypeptidase A, EC 3.4.17.1
   H2O + neuromedin N => leucine + neuromedin N(1-4)  (extracellular)
   Genes: CPA1 or CPA2 or CPA5 or CPA6
   Evidence: PMID 1309362 Closed in the default model.

43. Peptidyl-Dipeptidase A, EC 3.4.15.1
   H2O + N-acetyl-seryl-aspartyl-lysyl-proline => N-acetyl-seryl-aspartate + lysyl-proline  (extracellular)
   Genes: ACE2 or ACE
   Evidence: PMID 11244003 Closed in the default model.

44. Peroxidase, EC 1.11.1.7
   chloride + H+ + H2O2 <=> H2O + hypochlorite  (extracellular)
   Genes: LPO
   Evidence: PMID 10753880

45. Peroxidase, EC 1.11.1.7
   H+ + nitrite + hypochlorite <=> H2O + nitryl-chloride  (extracellular)
   Genes: LPO
   Evidence: PMID 9450756

46. Beta-Glucuronidase, EC 3.2.1.31
   H2O + gamma-CEHC-glucuronide <=> H+ + glucuronate + gamma-carboxyethyl-hydroxychroman  (extracellular)
   Genes: KL
   Evidence: PMID 10191290

47. Beta-Glucuronidase, EC 3.2.1.31
   H2O + alpha-CEHC-glucuronide => H+ + glucuronate + 3-carboxy-alpha-chromanol  (extracellular)
   Genes: KL
   Evidence: PMID 10191290, 10690708, 11087858, 11818531 Closed in the default model.

48. P-Cresol Sulfate Formation from P-Cresol
   PAPS + P-Cresol => PAP + P-Cresol Sulfate  (cytosol)
   Genes: SULT1A1
   Evidence: PMID 19667173, 22306194 Closed in the default model.

49. Oxaloacetate Decarboxylase
   H+ + OAA => CO2 + pyruvate  (cytosol) Closed in the default model.

50. Transport of De-Fuc Form of Pa6, Lysosomal
   de-Fuc form of PA6 (wo peptide linkage) [cytosol] => de-Fuc form of PA6 (wo peptide linkage) [lysosome] Closed in the default model.

51. 2-Deoxyuridine 5-Diphosphate:Oxidized-Thioredoxin 2-Oxidoreductase, EC 1.17.4.1
   dADP + H2O + oxidized thioredoxin => ADP + thioredoxin  (mitochondria)
   Genes: (RRM2B and TXN2 and RRM1 and RRM2) or (RRM2B and TXN and RRM1 and RRM2)
   Evidence: PMID 5553404, 5671058

52. NADPH:Oxidized-Thioredoxin Oxidoreductase, EC 1.8.1.9
   NADP+ + thioredoxin => H+ + NADPH + oxidized thioredoxin  (mitochondria)
   Genes: TXNRD2 or TXNRD1
   Evidence: PMID 5553404, 5671058

53. 2-Deoxyuridine 5-Diphosphate:Oxidized-Thioredoxin 2-Oxidoreductase, EC 1.17.4.1
   dGDP + H2O + oxidized thioredoxin => GDP + thioredoxin  (mitochondria)
   Genes: (RRM2B and TXN2 and RRM1 and RRM2) or (RRM2B and TXN and RRM1 and RRM2)
   Evidence: PMID 5553404, 5671058